Purine synthesis in Streptococcus agalactiae str Gottschalk 13227
Subsystem of AGORA2 Streptococcus agalactiae str Gottschalk 13227, a genome-scale metabolic model of Streptococcus agalactiae str Gottschalk 13227, version 2.01. It holds 11 reactions and 11 genes.

1. adenylsuccinate lyase, EC 4.3.2.2
   N6-(1,2-Dicarboxyethyl)-AMP ⇌ AMP + Fumarate  (cytosol)
   Genes: (WP_000572887.1 or SAG0210_RS117605) or (SAG0210_RS117605 or WP_000572887.1)

2. adenylosuccinate lyase, EC 4.3.2.2
   (S)-2-[5-Amino-1-(5-phospho-D-ribosyl)imidazole-4-carboxamido]succinate ⇌ 5-Amino-1-(5-Phospho-D-ribosyl)imidazole-4-carboxamide + Fumarate  (cytosol)
   Genes: (SAG0210_RS117605 or WP_000572887.1) or (WP_000572887.1 or SAG0210_RS117605)

3. Phosphoribosylaminoimidazolecarboxamide Formyltransferase, EC 2.1.2.3
   10-Formyltetrahydrofolate + 5-Amino-1-(5-Phospho-D-ribosyl)imidazole-4-carboxamide ⇌ 5-Formamido-1-(5-phospho-D-ribosyl)imidazole-4-carboxamide + 5,6,7,8-Tetrahydrofolate  (cytosol)
   Genes: 1105238.3.862_12.peg

4. IMP Cyclohydrolase, EC 2.1.2.3, 3.5.4.10
   H2O + IMP ⇌ 5-Formamido-1-(5-phospho-D-ribosyl)imidazole-4-carboxamide  (cytosol)
   Genes: 1105238.3.862_12.peg

5. Glutamine Phosphoribosyldiphosphate Amidotransferase, EC 2.4.2.14
   L-glutamine + H2O + 5-Phospho-alpha-D-ribose 1-diphosphate → L-glutamate + Diphosphate + 5-Phospho-beta-D-ribosylamine  (cytosol)
   Genes: 1105238.3.866.peg

6. phosphoribosylglycinamide synthetase, EC 6.3.4.13
   ATP + Glycine + 5-Phospho-beta-D-ribosylamine → ADP + N1-(5-Phospho-D-ribosyl)glycinamide + H+ + phosphate  (cytosol)
   Genes: 1105238.3.849.peg

7. phosphoribosylglycinamide formyltransferase, irreversible, EC 2.1.2.2
   10-Formyltetrahydrofolate + N1-(5-Phospho-D-ribosyl)glycinamide → N2-Formyl-N1-(5-phospho-D-ribosyl)glycinamide + H+ + 5,6,7,8-Tetrahydrofolate  (cytosol)
   Genes: 1105238.3.864_3.peg

8. Phosphoribosylformylglycinamidine Synthase, EC 6.3.5.3
   ATP + N2-Formyl-N1-(5-phospho-D-ribosyl)glycinamide + L-glutamine + H2O → ADP + 2-(Formamido)-N1-(5-phospho-D-ribosyl)acetamidine + L-glutamate + H+ + phosphate  (cytosol)
   Genes: 1105238.3.867_5_6.peg or 1105238.3.867_5_6.peg

9. phosphoribosylaminoimidazole synthase, EC 6.3.3.1
   ATP + 2-(Formamido)-N1-(5-phospho-D-ribosyl)acetamidine → ADP + 5-amino-1-(5-phospho-D-ribosyl)imidazole + 2 H+ + phosphate  (cytosol)
   Genes: 1105238.3.865_8.peg

10. Phosphoribosylaminoimidazole carboxylase, EC 4.1.1.21
   5-amino-1-(5-phospho-D-ribosyl)imidazole + ATP + Bicarbonate → 5-amino-1-(5-phospho-D-ribosyl)imidazole-4-carboxylate + ADP + H+ + phosphate  (cytosol)
   Genes: 1105238.3.847_9.peg or 1105238.3.848_22.peg

11. phosphoribosylaminoimidazolesuccinocarboxamide synthase, EC 6.3.2.6
   5-amino-1-(5-phospho-D-ribosyl)imidazole-4-carboxylate + L-aspartate + ATP → (S)-2-[5-Amino-1-(5-phospho-D-ribosyl)imidazole-4-carboxamido]succinate + ADP + H+ + phosphate  (cytosol)
   Genes: 1105238.3.868_10.peg